One subsystem of 364 (emmaatlls/git_repository_emma), a genome-scale metabolic model of an organism or community that the file does not name: 14 reactions and 9 genes.
The model file names no subsystems; reactions are grouped by the subsystem or pathway that their identifiers have in BiGG, VMH, KEGG or MetaCyc, so a group may be only a fragment of its pathway.

1. 3-HYDROXYBUTYRATE-DEHYDROGENASE-RXN, EC 1.1.1.30
   (R)-3-Hydroxybutanoate + NAD+ <-> Acetoacetate + H+ + NADH  (cytosol)
   Genes: POLKBP_01827
   Rhea 20521, 20522; KEGG R01361; MetaNetX MNXR96232

2. Butanol synthase, EC 1.1.1.-
   Butanal + H+ + NADH <-> 1-Butanol + NAD+  (cytosol)
   Genes: POLKBP_01751 or POLKBP_03279
   Rhea 33199, 33200; KEGG R03544; MetaNetX MNXR95728

3. Butanol synthase (NADPH), EC 1.1.1.-, 1.1.1.1, 1.1.1.188, 1.1.1.2, 1.1.1.21
   Butanal + H+ + NADPH -> 1-Butanol + NADP+  (cytosol)
   KEGG R03545; MetaNetX MNXR95729

4. Butyrate kinase, EC 2.7.2.7
   ATP + Butyrate (n-C4:0) <-> ADP + Butanoyl phosphate  (cytosol)
   MetaNetX MNXR96349

5. Phosphate butyryltransferase, EC 2.3.1.19
   Butanoyl-CoA + Phosphate <-> Butanoyl phosphate + CoA  (cytosol)
   Rhea 20892, 20893; KEGG R01174; MetaNetX MNXR102390

6. HCO3 equilibration reaction, EC 4.2.1.1
   CO2 + H2O <-> H+ + Bicarbonate  (cytosol)
   Genes: POLKBP_01986 (can also be spontaneous)
   Rhea 10748, 10749; KEGG R00132, R10092; MetaNetX MNXR100482

7. HMGL_2
   Hydroxymethylglutaryl CoA -> Acetoacetate + Acetyl-CoA  (cytosol)
   Genes: POLKBP_03757

8. T2ECR
   Crotonoyl-CoA + H+ + NADPH -> Butanoyl-CoA + NADP+  (cytosol)
   Genes: POLKBP_01999

9. VACOAI_2
   4 H+ + Vinylacetyl-CoA <-> Crotonyl-CoA  (cytosol)

10. Acetoin dehydrogenase, EC 1.1.1.303
   R Acetoin + NAD+ -> Diacetyl + H+ + NADH  (cytosol)
   Genes: POLKBP_02810 or POLKBP_03606
   Rhea 22900, 22901; KEGG R02855; MetaNetX MNXR95419

11. ACTD_1
   Diacetyl + NADH + H+ -> R Acetoin + NAD+  (cytosol)
   Genes: POLKBP_03294

12. Acetoin dehydrogenase
   R Acetoin + NADP+ -> Diacetyl + H+ + NADPH  (cytosol)
   Genes: POLKBP_02810
   KEGG R02856; MetaNetX MNXR95421

13. SAOR
   Diacetyl + NADH + H+ -> S-acetoin + NAD+  (cytosol)
   Genes: POLKBP_03294

14. ARSR
   R Acetoin <-> S-acetoin  (cytosol)

Genes: POLKBP_02810, POLKBP_03606, POLKBP_03294, POLKBP_01827, POLKBP_01751, POLKBP_03279, POLKBP_01986, POLKBP_03757, POLKBP_01999

Subsystem: Butanoate metabolism